One subsystem of 999415.3 (emmamglass/ProbioticsAndWomensHealth), a genome-scale metabolic model of Eggerthia catenaformis OT 569 = DSM 20559: 4 reactions and 8 genes.
The model file names no subsystems; reactions are grouped by the subsystem or pathway that their identifiers have in BiGG, VMH, KEGG or MetaCyc, so a group may be only a fragment of its pathway.
Gene identifiers with a prefix, such as ipa:Isop_0255, appear to be sequence matches in KEGG and can belong to other species.

1. Monoacylglycerol Acylhydrolase, EC 3.1.1.23, 3.1.1.79
   Glyceride + H2O <=> Carboxylic acid + Glycerol + H+  (cytosol)
   Genes: ipa:Isop_0255 or tep:TepRe1_0542 or thb:N186_08475

2. ATP:glycerol 3-phosphotransferase, EC 2.7.1.30
   ATP + Glycerol <=> Glycerol-3-phosphate + ADP + H+  (cytosol)
   Genes: csci:HDCHBGLK_00370

3. ATP:1,2-diacylglycerol 3-phosphotransferase, EC 2.7.1.107
   1,2-Diacyl-sn-glycerol + ATP <=> 1,2-diacyl-sn-glycerol 3-phosphate + ADP + H+  (cytosol)
   Genes: erm:EYR00_09685 or apr:Apre_0330 or ebm:SG0102_21840

4. D-Glyceraldehyde:Nad+ Oxidoreductase, EC 1.2.1.3
   H2O + NAD + D-Glyceraldehyde => NADH + 2 H+ + Glycerate  (cytosol)
   Genes: ebm:SG0102_29590

Genes: ipa:Isop_0255, tep:TepRe1_0542, thb:N186_08475, csci:HDCHBGLK_00370, erm:EYR00_09685, apr:Apre_0330, ebm:SG0102_21840, ebm:SG0102_29590

Subsystem: Glycerolipid metabolism